One subsystem of AGORA2 Escherichia coli 99 0839, a genome-scale metabolic model of Escherichia coli 99 0839, version 2.01: 1139 reactions (part 2 of 5).

212. N-(4-Hydroxyphenyl)Propanamide Glucuronide (AM5 Glucuronide) diffusion extracellular to periplasm
   N-(4-Hydroxyphenyl)Propanamide Glucuronide (AM5 Glucuronide) [extracellular space] ⇌ N-(4-Hydroxyphenyl)Propanamide Glucuronide (AM5 Glucuronide) [periplasm]

213. Glucuronate transport in via proton symport N-(4-Hydroxyphenyl)Propanamide Glucuronide (AM5 Glucuronide), periplasmatic
   N-(4-Hydroxyphenyl)Propanamide Glucuronide (AM5 Glucuronide) [periplasm] + H+ [periplasm] → N-(4-Hydroxyphenyl)Propanamide Glucuronide (AM5 Glucuronide) [cytosol] + H+ [cytosol]

214. beta-glucuronidase reaction product export N-(4-Hydroxyphenyl)Propanamide (AM5), periplasmatic
   N-(4-Hydroxyphenyl)Propanamide (AM5) [cytosol] → N-(4-Hydroxyphenyl)Propanamide (AM5) [periplasm]

215. N-(4-Hydroxyphenyl)Propanamide (AM5) diffusion extracellular to periplasm
   N-(4-Hydroxyphenyl)Propanamide (AM5) [extracellular space] ⇌ N-(4-Hydroxyphenyl)Propanamide (AM5) [periplasm]

216. Desmethylnoralfentanil Glucuronide (AM6 Glucuronide) diffusion extracellular to periplasm
   Desmethylnoralfentanil Glucuronide (AM6 Glucuronide) [extracellular space] ⇌ Desmethylnoralfentanil Glucuronide (AM6 Glucuronide) [periplasm]

217. Glucuronate transport in via proton symport Desmethylnoralfentanil Glucuronide (AM6 Glucuronide), periplasmatic
   Desmethylnoralfentanil Glucuronide (AM6 Glucuronide) [periplasm] + H+ [periplasm] → Desmethylnoralfentanil Glucuronide (AM6 Glucuronide) [cytosol] + H+ [cytosol]

218. beta-glucuronidase reaction product export Desmethylnoralfentanil (AM6), periplasmatic
   Desmethylnoralfentanil (AM6) [cytosol] → Desmethylnoralfentanil (AM6) [periplasm]

219. Desmethylnoralfentanil (AM6) diffusion extracellular to periplasm
   Desmethylnoralfentanil (AM6) [extracellular space] ⇌ Desmethylnoralfentanil (AM6) [periplasm]

220. Carboxylamiodarone Glucuronide (M19) diffusion extracellular to periplasm
   Carboxylamiodarone Glucuronide (M19) [extracellular space] ⇌ Carboxylamiodarone Glucuronide (M19) [periplasm]

221. Glucuronate transport in via proton symport Carboxylamiodarone Glucuronide (M19), periplasmatic
   Carboxylamiodarone Glucuronide (M19) [periplasm] + H+ [periplasm] → Carboxylamiodarone Glucuronide (M19) [cytosol] + H+ [cytosol]

222. beta-glucuronidase reaction product export Carboxylamiodarone (M12), periplasmatic
   Carboxylamiodarone (M12) [cytosol] → Carboxylamiodarone (M12) [periplasm]

223. Carboxylamiodarone (M12) diffusion extracellular to periplasm
   Carboxylamiodarone (M12) [extracellular space] ⇌ Carboxylamiodarone (M12) [periplasm]

224. Amiodarone Glucuronide (M16) diffusion extracellular to periplasm
   Amiodarone Glucuronide (M16) [extracellular space] ⇌ Amiodarone Glucuronide (M16) [periplasm]

225. Glucuronate transport in via proton symport Amiodarone Glucuronide (M16), periplasmatic
   Amiodarone Glucuronide (M16) [periplasm] + H+ [periplasm] → Amiodarone Glucuronide (M16) [cytosol] + H+ [cytosol]

226. beta-glucuronidase reaction product export Amiodarone, periplasmatic
   Amiodarone [cytosol] → Amiodarone [periplasm]

227. Amiodarone diffusion extracellular to periplasm
   Amiodarone [extracellular space] ⇌ Amiodarone [periplasm]

228. Amantadine M6 Glucuronide diffusion extracellular to periplasm
   Amantadine M6 Glucuronide [extracellular space] ⇌ Amantadine M6 Glucuronide [periplasm]

229. Glucuronate transport in via proton symport Amantadine M6 Glucuronide, periplasmatic
   Amantadine M6 Glucuronide [periplasm] + H+ [periplasm] → Amantadine M6 Glucuronide [cytosol] + H+ [cytosol]

230. beta-glucuronidase reaction product export Oxidation Product Of M3 M6, periplasmatic
   Oxidation Product Of M3 M6 [cytosol] → Oxidation Product Of M3 M6 [periplasm]

231. Oxidation Product Of M3 M6 diffusion extracellular to periplasm
   Oxidation Product Of M3 M6 [extracellular space] ⇌ Oxidation Product Of M3 M6 [periplasm]

232. 4-Aminobenzoylglycine Glucuronide diffusion extracellular to periplasm
   4-Aminobenzoylglycine Glucuronide [extracellular space] ⇌ 4-Aminobenzoylglycine Glucuronide [periplasm]

233. Glucuronate transport in via proton symport 4-Aminobenzoylglycine Glucuronide, periplasmatic
   4-Aminobenzoylglycine Glucuronide [periplasm] + H+ [periplasm] → 4-Aminobenzoylglycine Glucuronide [cytosol] + H+ [cytosol]

234. beta-glucuronidase reaction product export 4-Aminobenzoylglycine, periplasmatic
   4-Aminobenzoylglycine [cytosol] → 4-Aminobenzoylglycine [periplasm]

235. 4-Aminobenzoylglycine diffusion extracellular to periplasm
   4-Aminobenzoylglycine [extracellular space] ⇌ 4-Aminobenzoylglycine [periplasm]

236. 7-Amino Nitrozepam diffusion extracellular to periplasm
   7-Amino Nitrozepam [extracellular space] ⇌ 7-Amino Nitrozepam [periplasm]

237. L-arabinose diffusion extracellular to periplasm
   L-arabinose [extracellular space] ⇌ L-arabinose [periplasm]

238. L-arabinose transport via ABC system, periplasmatic, EC 3.6.3.17
   L-arabinose [periplasm] + ATP [cytosol] + H2O [cytosol] → ADP [cytosol] + L-arabinose [cytosol] + H+ [cytosol] + phosphate [cytosol]

239. Arbutin diffusion extracellular to periplasm
   Arbutin [extracellular space] ⇌ Arbutin [periplasm]

240. arbutin transport via PEP:Pyr PTS, periplasmatic
   Arbutin [periplasm] + Phosphoenolpyruvate [cytosol] → Arbutin 6-phosphate [cytosol] + Pyruvate [cytosol]

241. L-arginine diffusion extracellular to periplasm
   L-arginine [extracellular space] ⇌ L-arginine [periplasm]

242. Y+Lat2 Utilized Transport, periplasmatic
   L-arginine [periplasm] + Ornithine [cytosol] ⇌ L-arginine [cytosol] + Ornithine [periplasm]

243. ornithine transport via ABC system, periplasmatic, EC 3.6.3.21
   ATP [cytosol] + H2O [cytosol] + Ornithine [periplasm] → ADP [cytosol] + H+ [cytosol] + Ornithine [cytosol] + phosphate [cytosol]

244. putrescine/ornithine antiporter, periplasmatic
   Ornithine [cytosol] + Putrescine [periplasm] ⇌ Ornithine [periplasm] + Putrescine [cytosol]

245. Ornithine diffusion extracellular to periplasm
   Ornithine [extracellular space] ⇌ Ornithine [periplasm]

246. putrescine excretion (cytosol to extracellular), periplasmatic
   Putrescine [cytosol] → Putrescine [periplasm]

247. Putrescine-ABC transport, periplasmatic, EC 3.6.3.31
   ATP [cytosol] + H2O [cytosol] + Putrescine [periplasm] → ADP [cytosol] + H+ [cytosol] + phosphate [cytosol] + Putrescine [cytosol]

248. putrescine transport in via proton symport, periplasmatic
   H+ [periplasm] + Putrescine [periplasm] → H+ [cytosol] + Putrescine [cytosol]

249. Putrescine diffusion extracellular to periplasm
   Putrescine [extracellular space] ⇌ Putrescine [periplasm]

250. L-asparagine diffusion extracellular to periplasm
   L-asparagine [extracellular space] ⇌ L-asparagine [periplasm]

251. L-asparagine reversible transport via proton symport, periplasmatic
   L-asparagine [periplasm] + H+ [periplasm] ⇌ L-asparagine [cytosol] + H+ [cytosol]

252. arsenite diffusion extracellular to periplasm
   arsenite [extracellular space] ⇌ arsenite [periplasm]

253. arsenite transport via diffusion, periplasmatic
   arsenite [periplasm] ⇌ arsenite [cytosol]

254. arsenate diffusion extracellular to periplasm
   arsenate [extracellular space] ⇌ arsenate [periplasm]

255. Arsenate transport via permease, periplasmatic
   arsenate [periplasm] ⇌ arsenate [cytosol]

256. L-aspartate diffusion extracellular to periplasm
   L-aspartate [extracellular space] ⇌ L-aspartate [periplasm]

257. L-aspartate transport via ABC system, periplasmatic, EC 3.6.3.21
   L-aspartate [periplasm] + ATP [cytosol] + H2O [cytosol] → ADP [cytosol] + L-aspartate [cytosol] + H+ [cytosol] + phosphate [cytosol]

258. Aspartate transport via proton symport (2 H) irreversible, periplasmatic
   L-aspartate [periplasm] + 2 H+ [periplasm] → L-aspartate [cytosol] + 2 H+ [cytosol]

259. L-asparate transport via proton symport (3 H), periplasmatic
   L-aspartate [periplasm] + 3 H+ [periplasm] → L-aspartate [cytosol] + 3 H+ [cytosol]

260. beta-glucuronidase reaction product export atorvastatin-acid, periplasmatic
   atorvastatin-acid [cytosol] → atorvastatin-acid [periplasm]

261. atorvastatin-acid diffusion extracellular to periplasm
   atorvastatin-acid [extracellular space] ⇌ atorvastatin-acid [periplasm]

262. atorvastatin-acyl-glucuronide / G2 diffusion extracellular to periplasm
   atorvastatin-acyl-glucuronide / G2 [extracellular space] ⇌ atorvastatin-acyl-glucuronide / G2 [periplasm]

263. Glucuronate transport in via proton symport atorvastatin-acyl-glucuronide / G2, periplasmatic
   atorvastatin-acyl-glucuronide / G2 [periplasm] + H+ [periplasm] → atorvastatin-acyl-glucuronide / G2 [cytosol] + H+ [cytosol]

264. atorvastatin-ether-glucuronide -G1 diffusion extracellular to periplasm
   atorvastatin-ether-glucuronide -G1 [extracellular space] ⇌ atorvastatin-ether-glucuronide -G1 [periplasm]

265. Glucuronate transport in via proton symport atorvastatin-ether-glucuronide -G1, periplasmatic
   atorvastatin-ether-glucuronide -G1 [periplasm] + H+ [periplasm] → atorvastatin-ether-glucuronide -G1 [cytosol] + H+ [cytosol]

266. atorvastatin-lactone-ether-glucuronide / G3 diffusion extracellular to periplasm
   atorvastatin-lactone-ether-glucuronide / G3 [extracellular space] ⇌ atorvastatin-lactone-ether-glucuronide / G3 [periplasm]

267. Glucuronate transport in via proton symport atorvastatin-lactone-ether-glucuronide / G3, periplasmatic
   atorvastatin-lactone-ether-glucuronide / G3 [periplasm] + H+ [periplasm] → atorvastatin-lactone-ether-glucuronide / G3 [cytosol] + H+ [cytosol]

268. beta-glucuronidase reaction product export atorvastatin-lactone, periplasmatic
   atorvastatin-lactone [cytosol] → atorvastatin-lactone [periplasm]

269. atorvastatin-lactone diffusion extracellular to periplasm
   atorvastatin-lactone [extracellular space] ⇌ atorvastatin-lactone [periplasm]

270. Bis-(P-Hydroxy-Phenyl)-Pyridyl-2-Methane Glucuronide diffusion extracellular to periplasm
   Bis-(P-Hydroxy-Phenyl)-Pyridyl-2-Methane Glucuronide [extracellular space] ⇌ Bis-(P-Hydroxy-Phenyl)-Pyridyl-2-Methane Glucuronide [periplasm]

271. Glucuronate transport in via proton symport Bis-(P-Hydroxy-Phenyl)-Pyridyl-2-Methane Glucuronide, periplasmatic
   Bis-(P-Hydroxy-Phenyl)-Pyridyl-2-Methane Glucuronide [periplasm] + H+ [periplasm] → Bis-(P-Hydroxy-Phenyl)-Pyridyl-2-Methane Glucuronide [cytosol] + H+ [cytosol]

272. beta-glucuronidase reaction product export (Bis-(P-Hydroxyphenyl)-Pyridyl-2-Methane, periplasmatic
   (Bis-(P-Hydroxyphenyl)-Pyridyl-2-Methane [cytosol] → (Bis-(P-Hydroxyphenyl)-Pyridyl-2-Methane [periplasm]

273. (Bis-(P-Hydroxyphenyl)-Pyridyl-2-Methane diffusion extracellular to periplasm
   (Bis-(P-Hydroxyphenyl)-Pyridyl-2-Methane [extracellular space] ⇌ (Bis-(P-Hydroxyphenyl)-Pyridyl-2-Methane [periplasm]

274. beta-glucuronidase reaction product export BILR 355, periplasmatic
   BILR 355 [cytosol] → BILR 355 [periplasm]

275. BILR 355 diffusion extracellular to periplasm
   BILR 355 [extracellular space] ⇌ BILR 355 [periplasm]

276. BILR M10 diffusion extracellular to periplasm
   BILR M10 [extracellular space] ⇌ BILR M10 [periplasm]

277. Glucuronate transport in via proton symport BILR M10, periplasmatic
   BILR M10 [periplasm] + H+ [periplasm] → BILR M10 [cytosol] + H+ [cytosol]

278. BILR M12 diffusion extracellular to periplasm
   BILR M12 [extracellular space] ⇌ BILR M12 [periplasm]

279. Glucuronate transport in via proton symport BILR M12, periplasmatic
   BILR M12 [periplasm] + H+ [periplasm] → BILR M12 [cytosol] + H+ [cytosol]

280. beta-glucuronidase reaction product export BILR M14, periplasmatic
   BILR M14 [cytosol] → BILR M14 [periplasm]

281. BILR M14 diffusion extracellular to periplasm
   BILR M14 [extracellular space] ⇌ BILR M14 [periplasm]

282. BILR M15 diffusion extracellular to periplasm
   BILR M15 [extracellular space] ⇌ BILR M15 [periplasm]

283. Glucuronate transport in via proton symport BILR M15, periplasmatic
   BILR M15 [periplasm] + H+ [periplasm] → BILR M15 [cytosol] + H+ [cytosol]

284. BILR M16 diffusion extracellular to periplasm
   BILR M16 [extracellular space] ⇌ BILR M16 [periplasm]

285. Glucuronate transport in via proton symport BILR M16, periplasmatic
   BILR M16 [periplasm] + H+ [periplasm] → BILR M16 [cytosol] + H+ [cytosol]

286. beta-glucuronidase reaction product export BILR M7, periplasmatic
   BILR M7 [cytosol] → BILR M7 [periplasm]

287. BILR M7 diffusion extracellular to periplasm
   BILR M7 [extracellular space] ⇌ BILR M7 [periplasm]

288. Bosentan Glucuronide diffusion extracellular to periplasm
   Bosentan Glucuronide [extracellular space] ⇌ Bosentan Glucuronide [periplasm]

289. Glucuronate transport in via proton symport Bosentan Glucuronide, periplasmatic
   Bosentan Glucuronide [periplasm] + H+ [periplasm] → Bosentan Glucuronide [cytosol] + H+ [cytosol]

290. beta-glucuronidase reaction product export Bosentan, periplasmatic
   Bosentan [cytosol] → Bosentan [periplasm]

291. Bosentan diffusion extracellular to periplasm
   Bosentan [extracellular space] ⇌ Bosentan [periplasm]

292. Biotin diffusion extracellular to periplasm
   Biotin [extracellular space] ⇌ Biotin [periplasm]

293. Biotin uptake via permease (reversible), periplasmatic
   Biotin [periplasm] ⇌ Biotin [cytosol]

294. butanesulfonate diffusion extracellular to periplasm
   butanesulfonate [extracellular space] ⇌ butanesulfonate [periplasm]

295. butanesulfonate transport via ABC system, periplasmatic
   ATP [cytosol] + butanesulfonate [periplasm] + H2O [cytosol] → ADP [cytosol] + butanesulfonate [cytosol] + H+ [cytosol] + phosphate [cytosol]

296. Benzamide transport via proton symport, periplasm
   Benzamide [periplasm] + H+ [periplasm] ⇌ Benzamide [cytosol] + H+ [cytosol]

297. Benzoic Acid Glucuronide diffusion extracellular to periplasm
   Benzoic Acid Glucuronide [extracellular space] ⇌ Benzoic Acid Glucuronide [periplasm]

298. Glucuronate transport in via proton symport Benzoic Acid Glucuronide, periplasmatic
   Benzoic Acid Glucuronide [periplasm] + H+ [periplasm] → Benzoic Acid Glucuronide [cytosol] + H+ [cytosol]

299. beta-glucuronidase reaction product export Benzoate, periplasmatic
   benzoate [cytosol] → benzoate [periplasm]

300. benzoate diffusion extracellular to periplasm
   benzoate [extracellular space] ⇌ benzoate [periplasm]

301. chenodeoxycholate diffusion extracellular to periplasm
   chenodeoxycholate [extracellular space] ⇌ chenodeoxycholate [periplasm]

302. Bile acid transport, chenodeoxycholate, periplasmatic
   chenodeoxycholate [periplasm] + H+ [periplasm] ⇌ chenodeoxycholate [cytosol] + H+ [cytosol]

303. calcium(2+) diffusion extracellular to periplasm, EC 3.6.3.8
   calcium(2+) [extracellular space] ⇌ calcium(2+) [periplasm]

304. Calcium transport via proton antiport, irreversible, periplasmatic
   calcium(2+) [periplasm] + H+ [cytosol] → calcium(2+) [cytosol] + H+ [periplasm]

305. S-carboxy ibuprofen glucuronide diffusion extracellular to periplasm
   S-carboxy ibuprofen glucuronide [extracellular space] ⇌ S-carboxy ibuprofen glucuronide [periplasm]

306. Glucuronate transport in via proton symport (in),S-carboxy ibuprofen glucuronide, periplasmatic
   S-carboxy ibuprofen glucuronide [periplasm] + H+ [periplasm] → S-carboxy ibuprofen glucuronide [cytosol] + H+ [cytosol]

307. beta-glucuronidase reaction product export,S-carboxy ibuprofen, periplasmatic
   S-carboxy ibuprofen [cytosol] → S-carboxy ibuprofen [periplasm]

308. S-carboxy ibuprofen diffusion extracellular to periplasm
   S-carboxy ibuprofen [extracellular space] ⇌ S-carboxy ibuprofen [periplasm]

309. Cob(I)alamin diffusion extracellular to periplasm
   Cob(I)alamin [extracellular space] ⇌ Cob(I)alamin [periplasm]

310. Cob(1)alamin transport via ABC system, periplasmatic, EC 3.6.3.33
   ATP [cytosol] + Cob(I)alamin [periplasm] + H2O [cytosol] → ADP [cytosol] + Cob(I)alamin [cytosol] + H+ [cytosol] + phosphate [cytosol]

311. Cobalamin secretion, periplasmatic
   Cob(I)alamin [cytosol] → Cob(I)alamin [periplasm]

312. Cob(II)alamin diffusion extracellular to periplasm
   Cob(II)alamin [extracellular space] ⇌ Cob(II)alamin [periplasm]

313. Cob(II)alamin transport via ABC system, periplasmatic
   ATP [cytosol] + Cob(II)alamin [periplasm] + H2O [cytosol] → ADP [cytosol] + Cob(II)alamin [cytosol] + H+ [cytosol] + phosphate [cytosol]

314. Carbamazepine Glucuronide diffusion extracellular to periplasm
   Carbamazepine Glucuronide [extracellular space] ⇌ Carbamazepine Glucuronide [periplasm]

315. Glucuronate transport in via proton symport Carbamazepine Glucuronide, periplasmatic
   Carbamazepine Glucuronide [periplasm] + H+ [periplasm] → Carbamazepine Glucuronide [cytosol] + H+ [cytosol]

316. beta-glucuronidase reaction product export Carbamazepine, periplasmatic
   Carbamazepine [cytosol] → Carbamazepine [periplasm]

317. Carbamazepine diffusion extracellular to periplasm
   Carbamazepine [extracellular space] ⇌ Carbamazepine [periplasm]

318. cadmium transport out via ABC system, periplasmatic
   ATP [cytosol] + Cadmium [cytosol] + H2O [cytosol] → ADP [cytosol] + Cadmium [periplasm] + H+ [cytosol] + phosphate [cytosol]

319. Cadmium diffusion extracellular to periplasm
   Cadmium [extracellular space] ⇌ Cadmium [periplasm]

320. CD6168 Glucuronide diffusion extracellular to periplasm
   CD6168 Glucuronide [extracellular space] ⇌ CD6168 Glucuronide [periplasm]

321. Glucuronate transport in via proton symport CD6168 Glucuronide, periplasmatic
   CD6168 Glucuronide [periplasm] + H+ [periplasm] → CD6168 Glucuronide [cytosol] + H+ [cytosol]

322. beta-glucuronidase reaction product export CD6168, periplasmatic
   CD6168 [cytosol] → CD6168 [periplasm]

323. CD6168 diffusion extracellular to periplasm
   CD6168 [extracellular space] ⇌ CD6168 [periplasm]

324. L-cysteinylglycine diffusion extracellular to periplasm
   L-cysteinylglycine [extracellular space] ⇌ L-cysteinylglycine [periplasm]

325. L-cysteinylglycine transport via ABC system, periplasmatic
   ATP [cytosol] + L-cysteinylglycine [periplasm] + H2O [cytosol] → ADP [cytosol] + L-cysteinylglycine [cytosol] + H+ [cytosol] + phosphate [cytosol]

326. Chloramphenicol 3-Glucuronide diffusion extracellular to periplasm
   Chloramphenicol 3-Glucuronide [extracellular space] ⇌ Chloramphenicol 3-Glucuronide [periplasm]

327. Glucuronate transport in via proton symport Chloramphenicol 3-Glucuronide, periplasmatic
   Chloramphenicol 3-Glucuronide [periplasm] + H+ [periplasm] → Chloramphenicol 3-Glucuronide [cytosol] + H+ [cytosol]

328. beta-glucuronidase reaction product export Chloramphenicol, periplasmatic
   Chloramphenicol [cytosol] → Chloramphenicol [periplasm]

329. Chloramphenicol diffusion extracellular to periplasm
   Chloramphenicol [extracellular space] ⇌ Chloramphenicol [periplasm]

330. Cholate diffusion extracellular to periplasm
   Cholate [extracellular space] ⇌ Cholate [periplasm]

331. Bile acid transport, cholate, periplasmatic
   Cholate [periplasm] + H+ [periplasm] ⇌ Cholate [cytosol] + H+ [cytosol]

332. Choline diffusion extracellular to periplasm
   Choline [extracellular space] ⇌ Choline [periplasm]

333. choline transport via proton symport, reversible, periplasmatic
   Choline [periplasm] + H+ [periplasm] ⇌ Choline [cytosol] + H+ [cytosol]

334. Citrate diffusion extracellular to periplasm
   Citrate [extracellular space] ⇌ Citrate [periplasm]

335. Citrate transport via succinate antiport, periplasmatic
   Citrate [periplasm] + Succinate [cytosol] ⇌ Citrate [cytosol] + Succinate [periplasm]

336. succinate transport via proton symport (2 H), periplasmatic
   2 H+ [periplasm] + Succinate [periplasm] → 2 H+ [cytosol] + Succinate [cytosol]

337. Succinate transport via diffusion, periplasmatic
   Succinate [cytosol] ⇌ Succinate [periplasm]

338. Succintate transport via proton symport (3 H), periplasmatic
   3 H+ [periplasm] + Succinate [periplasm] → 3 H+ [cytosol] + Succinate [cytosol]

339. Succinate diffusion extracellular to periplasm
   Succinate [extracellular space] ⇌ Succinate [periplasm]

340. Carboxycelecoxib Glucuronide diffusion extracellular to periplasm
   Carboxycelecoxib Glucuronide [extracellular space] ⇌ Carboxycelecoxib Glucuronide [periplasm]

341. Glucuronate transport in via proton symport Carboxycelecoxib Glucuronide, periplasmatic
   Carboxycelecoxib Glucuronide [periplasm] + H+ [periplasm] → Carboxycelecoxib Glucuronide [cytosol] + H+ [cytosol]

342. beta-glucuronidase reaction product export Carboxycelecoxib, periplasmatic
   Carboxycelecoxib [cytosol] → Carboxycelecoxib [periplasm]

343. Carboxycelecoxib diffusion extracellular to periplasm
   Carboxycelecoxib [extracellular space] ⇌ Carboxycelecoxib [periplasm]

344. Celecoxib Glucuronide diffusion extracellular to periplasm
   Celecoxib Glucuronide [extracellular space] ⇌ Celecoxib Glucuronide [periplasm]

345. Glucuronate transport in via proton symport Celecoxib Glucuronide, periplasmatic
   Celecoxib Glucuronide [periplasm] + H+ [periplasm] → Celecoxib Glucuronide [cytosol] + H+ [cytosol]

346. beta-glucuronidase reaction product export Celecoxib, periplasmatic
   Celecoxib [cytosol] → Celecoxib [periplasm]

347. Celecoxib diffusion extracellular to periplasm
   Celecoxib [extracellular space] ⇌ Celecoxib [periplasm]

348. beta-glucuronidase reaction product export Clopidogrel Carboxylic Acid, periplasmatic
   Clopidogrel Carboxylic Acid [cytosol] → Clopidogrel Carboxylic Acid [periplasm]

349. Clopidogrel Carboxylic Acid diffusion extracellular to periplasm
   Clopidogrel Carboxylic Acid [extracellular space] ⇌ Clopidogrel Carboxylic Acid [periplasm]

350. Clopidogrel Acyl-Beta-D-Glucuronide diffusion extracellular to periplasm
   Clopidogrel Acyl-Beta-D-Glucuronide [extracellular space] ⇌ Clopidogrel Acyl-Beta-D-Glucuronide [periplasm]

351. Glucuronate transport in via proton symport Clopidogrel Acyl-Beta-D-Glucuronide, periplasmatic
   Clopidogrel Acyl-Beta-D-Glucuronide [periplasm] + H+ [periplasm] → Clopidogrel Acyl-Beta-D-Glucuronide [cytosol] + H+ [cytosol]

352. Chloride diffusion extracellular to periplasm
   Chloride [extracellular space] ⇌ Chloride [periplasm]

353. Major Facilitator(MFS) TCDB:2.A.1.14.6, periplasmatic
   Chloride [periplasm] ⇌ Chloride [cytosol]

354. carbon dioxide diffusion extracellular to periplasm
   CO2 [extracellular space] ⇌ CO2 [periplasm]

355. CO2 Transporter via Diffusion, periplasmatic
   CO2 [periplasm] ⇌ CO2 [cytosol]

356. Co2+ diffusion extracellular to periplasm
   Co2+ [extracellular space] ⇌ Co2+ [periplasm]

357. cobalt transport in/out via permease (no H+), periplasmatic
   Co2+ [cytosol] ⇌ Co2+ [periplasm]

358. L-Carnitine diffusion extracellular to periplasm
   L-Carnitine [extracellular space] ⇌ L-Carnitine [periplasm]

359. Carnitine/butyrobetaine antiporter, periplasmatic
   L-Carnitine [periplasm] + gamma-butyrobetaine [cytosol] ⇌ L-Carnitine [cytosol] + gamma-butyrobetaine [periplasm]

360. gamma-butyrobetaine diffusion extracellular to periplasm
   gamma-butyrobetaine [extracellular space] ⇌ gamma-butyrobetaine [periplasm]

361. beta-glucuronidase reaction product export cerivastatin-M1, periplasmatic
   cerivastatin-M1 [cytosol] → cerivastatin-M1 [periplasm]

362. cerivastatin-M1 diffusion extracellular to periplasm
   cerivastatin-M1 [extracellular space] ⇌ cerivastatin-M1 [periplasm]

363. beta-glucuronidase reaction product export cerivastatin-M23, periplasmatic
   cerivastatin-M23 [cytosol] → cerivastatin-M23 [periplasm]

364. cerivastatin-M23 diffusion extracellular to periplasm
   cerivastatin-M23 [extracellular space] ⇌ cerivastatin-M23 [periplasm]

365. crotonobetaine diffusion extracellular to periplasm
   crotonobetaine [extracellular space] ⇌ crotonobetaine [periplasm]

366. Crotonobetaine transport, periplasmatic
   crotonobetaine [cytosol] → crotonobetaine [periplasm]

367. Cu2+ diffusion extracellular to periplasm
   Cu2+ [extracellular space] ⇌ Cu2+ [periplasm]

368. Copper transport via ABC system, periplasmatic
   ATP [cytosol] + Cu2+ [periplasm] + H2O [cytosol] → ADP [cytosol] + Cu2+ [cytosol] + H+ [cytosol] + phosphate [cytosol]

369. Copper export via ATPase, periplasmatic
   ATP [cytosol] + Cu2+ [cytosol] + H2O [cytosol] → ADP [cytosol] + Cu2+ [periplasm] + H+ [cytosol] + phosphate [cytosol]

370. cerivastatin-M1-glucuronide diffusion extracellular to periplasm
   cerivastatin-M1-glucuronide [extracellular space] ⇌ cerivastatin-M1-glucuronide [periplasm]

371. Glucuronate transport in via proton symport cerivastatin-M1-glucuronide, periplasmatic
   cerivastatin-M1-glucuronide [periplasm] + H+ [periplasm] → cerivastatin-M1-glucuronide [cytosol] + H+ [cytosol]

372. cerivastatin-M23-glucuronide diffusion extracellular to periplasm
   cerivastatin-M23-glucuronide [extracellular space] ⇌ cerivastatin-M23-glucuronide [periplasm]

373. Glucuronate transport in via proton symport cerivastatin-M23-glucuronide, periplasmatic
   cerivastatin-M23-glucuronide [periplasm] + H+ [periplasm] → cerivastatin-M23-glucuronide [cytosol] + H+ [cytosol]

374. Cyanate diffusion extracellular to periplasm
   Cyanate [extracellular space] ⇌ Cyanate [periplasm]

375. Cyanate transport via proton symport, periplasmatic
   Cyanate [periplasm] + H+ [periplasm] → Cyanate [cytosol] + H+ [cytosol]

376. Cytidine diffusion extracellular to periplasm
   Cytidine [extracellular space] ⇌ Cytidine [periplasm]

377. cytidine transport in via proton symport, periplasmatic
   Cytidine [periplasm] + H+ [periplasm] → Cytidine [cytosol] + H+ [cytosol]

378. Cytidine Transport in via Sodium Symport, periplasmatic
   Cytidine [periplasm] + Sodium [periplasm] → Cytidine [cytosol] + Sodium [cytosol]

379. Clonazepam diffusion extracellular to periplasm
   Clonazepam [extracellular space] ⇌ Clonazepam [periplasm]

380. Deaminated Amiodarone Glucuronide (M14) diffusion extracellular to periplasm
   Deaminated Amiodarone Glucuronide (M14) [extracellular space] ⇌ Deaminated Amiodarone Glucuronide (M14) [periplasm]

381. Glucuronate transport in via proton symport Deaminated Amiodarone Glucuronide (M14), periplasmatic
   Deaminated Amiodarone Glucuronide (M14) [periplasm] + H+ [periplasm] → Deaminated Amiodarone Glucuronide (M14) [cytosol] + H+ [cytosol]

382. beta-glucuronidase reaction product export Deaminated Amiodarone (M5), periplasmatic
   Deaminated Amiodarone (M5) [cytosol] → Deaminated Amiodarone (M5) [periplasm]

383. Deaminated Amiodarone (M5) diffusion extracellular to periplasm
   Deaminated Amiodarone (M5) [extracellular space] ⇌ Deaminated Amiodarone (M5) [periplasm]

384. 2-deoxyadenosine diffusion extracellular to periplasm
   2-deoxyadenosine [extracellular space] ⇌ 2-deoxyadenosine [periplasm]

385. deoxyadenosine transport in via proton symport reversible, periplasmatic
   2-deoxyadenosine [periplasm] + H+ [periplasm] ⇌ 2-deoxyadenosine [cytosol] + H+ [cytosol]

386. Diclofenac Acyl Glucuronide diffusion extracellular to periplasm
   Diclofenac Acyl Glucuronide [extracellular space] ⇌ Diclofenac Acyl Glucuronide [periplasm]

387. Glucuronate transport in via proton symport Diclofenac Acyl Glucuronide, periplasmatic
   Diclofenac Acyl Glucuronide [periplasm] + H+ [periplasm] → Diclofenac Acyl Glucuronide [cytosol] + H+ [cytosol]

388. beta-glucuronidase reaction product export Diclofenac, periplasmatic
   Diclofenac [cytosol] → Diclofenac [periplasm]

389. Diclofenac diffusion extracellular to periplasm
   Diclofenac [extracellular space] ⇌ Diclofenac [periplasm]

390. deoxycholic acid diffusion extracellular to periplasm
   deoxycholic acid [extracellular space] ⇌ deoxycholic acid [periplasm]

391. Deoxycytidine diffusion extracellular to periplasm
   Deoxycytidine [extracellular space] ⇌ Deoxycytidine [periplasm]

392. deoxycytidine transport in via proton symport reversible, periplasmatic
   Deoxycytidine [periplasm] + H+ [periplasm] ⇌ Deoxycytidine [cytosol] + H+ [cytosol]

393. Di-N-Desethylamiodarone Glucuronide Conjugate (DDEA_Glc)  diffusion extracellular to periplasm
   Di-N-Desethylamiodarone Glucuronide Conjugate (DDEA_Glc) [extracellular space] ⇌ Di-N-Desethylamiodarone Glucuronide Conjugate (DDEA_Glc) [periplasm]

394. Glucuronate transport in via proton symport Di-N-Desethylamiodarone Glucuronide Conjugate (DDEA_Glc), periplasmatic
   Di-N-Desethylamiodarone Glucuronide Conjugate (DDEA_Glc) [periplasm] + H+ [periplasm] → Di-N-Desethylamiodarone Glucuronide Conjugate (DDEA_Glc) [cytosol] + H+ [cytosol]

395. beta-glucuronidase reaction product export Di-N-Desethylamiodarone (DDEA), periplasmatic
   Di-N-Desethylamiodarone (DDEA) [cytosol] → Di-N-Desethylamiodarone (DDEA) [periplasm]

396. Di-N-Desethylamiodarone (DDEA)  diffusion extracellular to periplasm
   Di-N-Desethylamiodarone (DDEA) [extracellular space] ⇌ Di-N-Desethylamiodarone (DDEA) [periplasm]

397. Desmethylastemozole Glucuronide diffusion extracellular to periplasm
   Desmethylastemozole Glucuronide [extracellular space] ⇌ Desmethylastemozole Glucuronide [periplasm]

398. Glucuronate transport in via proton symport Desmethylastemozole Glucuronide, periplasmatic
   Desmethylastemozole Glucuronide [periplasm] + H+ [periplasm] → Desmethylastemozole Glucuronide [cytosol] + H+ [cytosol]

399. beta-glucuronidase reaction product export Desmethylastemizole, periplasmatic
   Desmethylastemizole [cytosol] → Desmethylastemizole [periplasm]

400. Desmethylastemizole diffusion extracellular to periplasm
   Desmethylastemizole [extracellular space] ⇌ Desmethylastemizole [periplasm]

401. Gemcitabine diffusion extracellular to periplasm
   Gemcitabine [extracellular space] ⇌ Gemcitabine [periplasm]

402. Cytidine Deaminase (Gemcitabine), periplasmatic
   Gemcitabine + H2O + H+ → 2,2-Difluorodeoxyuridine + Ammonium  (periplasm)

403. 2,2-Difluorodeoxyuridine diffusion extracellular to periplasm
   2,2-Difluorodeoxyuridine [extracellular space] ⇌ 2,2-Difluorodeoxyuridine [periplasm]

404. glycochenodeoxycholate diffusion extracellular to periplasm
   glycochenodeoxycholate [extracellular space] ⇌ glycochenodeoxycholate [periplasm]

405. Deoxyguanosine diffusion extracellular to periplasm
   Deoxyguanosine [extracellular space] ⇌ Deoxyguanosine [periplasm]

406. deoxyguanosine transport in via proton symport, periplasmatic
   Deoxyguanosine [periplasm] + H+ [periplasm] → Deoxyguanosine [cytosol] + H+ [cytosol]

407. 5,6-Dihydro-5-fluorouracil diffusion extracellular to periplasm
   5,6-Dihydro-5-fluorouracil [extracellular space] ⇌ 5,6-Dihydro-5-fluorouracil [periplasm]

408. 5,6-Dihydro 5-Fluoro Uracil Transport via Faciliated Diffusion, periplasmatic
   5,6-Dihydro-5-fluorouracil [periplasm] ⇌ 5,6-Dihydro-5-fluorouracil [cytosol]

409. 2,3-dihydroxicinnamic acid diffusion extracellular to periplasm
   2,3-dihydroxicinnamic acid [extracellular space] ⇌ 2,3-dihydroxicinnamic acid [periplasm]

410. 2,3-dihydroxicinnamic acid transport in via proton symport reversible, periplasmatic
   2,3-dihydroxicinnamic acid [periplasm] + H+ [periplasm] ⇌ 2,3-dihydroxicinnamic acid [cytosol] + H+ [cytosol]

411. 3-(2,3-Dihydroxyphenyl)propanoate diffusion extracellular to periplasm
   3-(2,3-Dihydroxyphenyl)propanoate [extracellular space] ⇌ 3-(2,3-Dihydroxyphenyl)propanoate [periplasm]

412. 3-(2,3-Dihydroxyphenyl)propanoate transport in via proton symport reversible, periplasmatic
   3-(2,3-Dihydroxyphenyl)propanoate [periplasm] + H+ [periplasm] ⇌ 3-(2,3-Dihydroxyphenyl)propanoate [cytosol] + H+ [cytosol]

413. Digoxin 16-Glucuronide diffusion extracellular to periplasm
   Digoxin 16-Glucuronide [extracellular space] ⇌ Digoxin 16-Glucuronide [periplasm]

414. Glucuronate transport in via proton symport Digoxin 16-Glucuronide, periplasmatic
   Digoxin 16-Glucuronide [periplasm] + H+ [periplasm] → Digoxin 16-Glucuronide [cytosol] + H+ [cytosol]

415. beta-glucuronidase reaction product export Digoxin, periplasmatic
   Digoxin [cytosol] → Digoxin [periplasm]

416. Digoxin diffusion extracellular to periplasm
   Digoxin [extracellular space] ⇌ Digoxin [periplasm]

417. Deoxyinosine diffusion extracellular to periplasm
   Deoxyinosine [extracellular space] ⇌ Deoxyinosine [periplasm]

418. deoxyinosine transport in via proton symport, periplasmatic
   Deoxyinosine [periplasm] + H+ [periplasm] → Deoxyinosine [cytosol] + H+ [cytosol]

419. Deleobuvir Glucuronide diffusion extracellular to periplasm
   Deleobuvir Glucuronide [extracellular space] ⇌ Deleobuvir Glucuronide [periplasm]

420. Glucuronate transport in via proton symport Deleobuvir Glucuronide, periplasmatic
   Deleobuvir Glucuronide [periplasm] + H+ [periplasm] → Deleobuvir Glucuronide [cytosol] + H+ [cytosol]

421. beta-glucuronidase reaction product export Deleobuvir, periplasmatic
   Deleobuvir [cytosol] → Deleobuvir [periplasm]

422. Deleobuvir diffusion extracellular to periplasm
   Deleobuvir [extracellular space] ⇌ Deleobuvir [periplasm]

423. Dimethylamine diffusion extracellular to periplasm
   Dimethylamine [extracellular space] ⇌ Dimethylamine [periplasm]

424. Dimethylamine transport via proton symport, reversible, periplasmatic
   Dimethylamine [periplasm] + H+ [periplasm] ⇌ Dimethylamine [cytosol] + H+ [cytosol]

425. Dimethyl sulfoxide diffusion extracellular to periplasm
   Dimethyl sulfoxide [extracellular space] ⇌ Dimethyl sulfoxide [periplasm]

426. Dimethyl sulfide diffusion extracellular to periplasm
   Dimethyl sulfide [extracellular space] ⇌ Dimethyl sulfide [periplasm]

427. beta-glucuronidase reaction product export 5-O-Desmethyl Donepezil, periplasmatic
   5-O-Desmethyl Donepezil [cytosol] → 5-O-Desmethyl Donepezil [periplasm]

428. 5-O-Desmethyl Donepezil diffusion extracellular to periplasm
   5-O-Desmethyl Donepezil [extracellular space] ⇌ 5-O-Desmethyl Donepezil [periplasm]

429. beta-glucuronidase reaction product export 6-O-Desmethyldonepezil, periplasmatic
   6-O-Desmethyldonepezil [cytosol] → 6-O-Desmethyldonepezil [periplasm]

430. 6-O-Desmethyldonepezil diffusion extracellular to periplasm
   6-O-Desmethyldonepezil [extracellular space] ⇌ 6-O-Desmethyldonepezil [periplasm]

431. Donepezil Metabolite M11 diffusion extracellular to periplasm
   Donepezil Metabolite M11 [extracellular space] ⇌ Donepezil Metabolite M11 [periplasm]

432. Glucuronate transport in via proton symport Donepezil Metabolite M11, periplasmatic
   Donepezil Metabolite M11 [periplasm] + H+ [periplasm] → Donepezil Metabolite M11 [cytosol] + H+ [cytosol]

433. Donepezil Metabolite M12 diffusion extracellular to periplasm
   Donepezil Metabolite M12 [extracellular space] ⇌ Donepezil Metabolite M12 [periplasm]

434. Glucuronate transport in via proton symport Donepezil Metabolite M12, periplasmatic
   Donepezil Metabolite M12 [periplasm] + H+ [periplasm] → Donepezil Metabolite M12 [cytosol] + H+ [cytosol]

435. Donepezil Metabolite M13 diffusion extracellular to periplasm
   Donepezil Metabolite M13 [extracellular space] ⇌ Donepezil Metabolite M13 [periplasm]

436. Glucuronate transport in via proton symport Donepezil Metabolite M13, periplasmatic
   Donepezil Metabolite M13 [periplasm] + H+ [periplasm] → Donepezil Metabolite M13 [cytosol] + H+ [cytosol]

437. Donepezil Metabolite M14 diffusion extracellular to periplasm
   Donepezil Metabolite M14 [extracellular space] ⇌ Donepezil Metabolite M14 [periplasm]

438. Glucuronate transport in via proton symport Donepezil Metabolite M14, periplasmatic
   Donepezil Metabolite M14 [periplasm] + H+ [periplasm] → Donepezil Metabolite M14 [cytosol] + H+ [cytosol]

439. beta-glucuronidase reaction product export Donepezil Metabolite M9, periplasmatic
   Donepezil Metabolite M9 [cytosol] → Donepezil Metabolite M9 [periplasm]

440. Donepezil Metabolite M9 diffusion extracellular to periplasm
   Donepezil Metabolite M9 [extracellular space] ⇌ Donepezil Metabolite M9 [periplasm]

441. Etravarine Dihydroxylated Glucuronide diffusion extracellular to periplasm
   Etravarine Dihydroxylated Glucuronide [extracellular space] ⇌ Etravarine Dihydroxylated Glucuronide [periplasm]

442. Glucuronate transport in via proton symport Etravarine Dihydroxylated Glucuronide, periplasmatic
   Etravarine Dihydroxylated Glucuronide [periplasm] + H+ [periplasm] → Etravarine Dihydroxylated Glucuronide [cytosol] + H+ [cytosol]

443. beta-glucuronidase reaction product export Etravarine Dihydroxylated (M4  M5  M6), periplasmatic
   Etravarine Dihydroxylated (M4, M5, M6) [cytosol] → Etravarine Dihydroxylated (M4, M5, M6) [periplasm]

444. Etravarine Dihydroxylated (M4, M5, M6) diffusion extracellular to periplasm
   Etravarine Dihydroxylated (M4, M5, M6) [extracellular space] ⇌ Etravarine Dihydroxylated (M4, M5, M6) [periplasm]

445. Dihydroxyvoriconazole Glucuronide diffusion extracellular to periplasm
   Dihydroxyvoriconazole Glucuronide [extracellular space] ⇌ Dihydroxyvoriconazole Glucuronide [periplasm]

446. Glucuronate transport in via proton symport Dihydroxyvoriconazole Glucuronide, periplasmatic
   Dihydroxyvoriconazole Glucuronide [periplasm] + H+ [periplasm] → Dihydroxyvoriconazole Glucuronide [cytosol] + H+ [cytosol]

Subsystem: Transport, periplasmatic